One subsystem of SRR9274882.asm1 (Gibbons-Lab/2021_microbiome_course_data), a genome-scale metabolic model of an organism or community that the file does not name: 5 reactions and 3 genes.
The model file names no subsystems; reactions are grouped by the subsystem or pathway that their identifiers have in BiGG, VMH, KEGG or MetaCyc, so a group may be only a fragment of its pathway.

1. Aldehyde dehydrogenase  formaldehyde  NAD, EC 1.2.1.46
   Formaldehyde + H2O + NAD+ → Formate + 2 H+ + NADH  (cytosol)
   Genes: k141_93_168

2. FORMCOAL
   ATP + CoA + Formate ⇌ AMP + Formyl-CoA(4-) + Diphosphate  (cytosol)

3. Formyl coa hydrolase, EC 3.1.2.10
   Formyl-CoA(4-) + H2O → CoA + Formate + H+  (cytosol)
   Genes: k141_104_146

4. CMCBTFL
   Carboxymycobactin T (R=8 carbon, final carbon is carboxyl group) [cytosol] + Iron (Fe3+) [extracellular space] → Iron(III) chelated carboxymycobactin T (R=8 carbon, final carbon is carboxyl group) [cytosol]
   Genes: k141_40_111

5. CMCBTFU
   Iron(III) chelated carboxymycobactin T (R=8 carbon, final carbon is carboxyl group) → Carboxymycobactin T (R=8 carbon, final carbon is carboxyl group) + Iron (Fe3+) + H+  (cytosol)
   Genes: k141_40_111

Subsystem: Redox Metabolism